A KEGG organism pathway
Organism: Enterobacter sp. JBIWA008 (Prokaryotes > Bacteria > Enterobacteria > Enterobacter)
Projected from a reference pathway through KEGG orthologs, so not all of it need apply to this organism.
Only part of this genome's gene assignments is listed here.

Reaction sequence 1 (genes listed for only part of it):
(1) Acetyl-CoA + Oxaloacetate <=> Citrate. Reaction R00351.
(2) Citrate <=> cis-Aconitate. Citrate <=> cis-Aconitate + H2O (R01325, EC 4.2.1.3). Catalysed by aconitate hydratase 2 / 2-methylisocitrate dehydratase: acnB (KGP24_03965).
(3) cis-Aconitate <=> Isocitrate. Isocitrate <=> cis-Aconitate + H2O (R01900, EC 4.2.1.3). Catalysed by aconitate hydratase 2 / 2-methylisocitrate dehydratase: acnB.
(4) Isocitrate => Glyoxylate. Isocitrate <=> Succinate + Glyoxylate (R00479, EC 4.1.3.1). Catalysed by isocitrate/methylisocitrate lyase: aceA (KGP24_01420).
(5) Acetyl-CoA + Glyoxylate => (S)-Malate. Reaction R00472 or R00473 then R10612.
(6) (S)-Malate <=> Oxaloacetate. (S)-Malate + NAD+ <=> Oxaloacetate + NADH + H+ (R00342, EC 1.1.1.37). Catalysed by malate dehydrogenase: mdh (KGP24_20890).

Further reactions:
* 2-Phosphoglycolate => Glycolate. 2-Phosphoglycolate + H2O <=> Glycolate + Orthophosphate (R01334, EC 3.1.3.18). Catalysed by phosphoglycolate phosphatase: gph (KGP24_21555).
* Hydrogen peroxide => Oxygen. 2 Hydrogen peroxide <=> Oxygen + 2 H2O (R00009, EC 1.11.1.6). Catalysed by catalase: katE (KGP24_10060).
* Glycine => L-Serine. 5,10-Methylenetetrahydrofolate + Glycine + H2O <=> Tetrahydrofolate + L-Serine (R00945, EC 2.1.2.1). Catalysed by glycine hydroxymethyltransferase: KGP24_16965.
* Hydroxypyruvate => D-Glycerate. D-Glycerate + NAD+ <=> Hydroxypyruvate + NADH + H+ (R01388, EC 1.1.1.81). Catalysed by glyoxylate/hydroxypyruvate reductase: ghrA (KGP24_08710).
* Hydroxypyruvate => D-Glycerate. D-Glycerate + NADP+ <=> Hydroxypyruvate + NADPH + H+ (R01392, EC 1.1.1.79, 1.1.1.81). Catalysed by glyoxylate/hydroxypyruvate reductase: ghrA.
* Glycine => Ammonia. Glycine + Tetrahydrofolate + NAD+ <=> 5,10-Methylenetetrahydrofolate + Ammonia + CO2 + NADH + H+ (R01221, EC 1.4.1.27). Catalysed by dihydrolipoyl dehydrogenase: lpdA (KGP24_03945); glycine cleavage system T protein (aminomethyltransferase): gcvT (KGP24_19025); glycine cleavage system H protein: gcvH (KGP24_19020).
* Glycolate <=> Glyoxylate. Glycolate + NADP+ <=> Glyoxylate + NADPH + H+ (R00465, EC 1.1.1.79). Catalysed by glyoxylate/hydroxypyruvate reductase: ghrA.
* L-Glutamate => L-Glutamine. ATP + L-Glutamate + Ammonia <=> ADP + Orthophosphate + L-Glutamine (R00253, EC 6.3.1.2). Catalysed by glutamine synthetase: glnA (KGP24_22925).
* D-Glycerate <=> 2-Hydroxy-3-oxopropanoate. D-Glycerate + NAD+ <=> 2-Hydroxy-3-oxopropanoate + NADH + H+ (R01745, EC 1.1.1.60). Catalysed by 2-hydroxy-3-oxopropionate reductase: garR (KGP24_20395).
* D-Glycerate <=> 2-Hydroxy-3-oxopropanoate. D-Glycerate + NADP+ <=> 2-Hydroxy-3-oxopropanoate + NADPH + H+ (R01747, EC 1.1.1.60). Catalysed by 2-hydroxy-3-oxopropionate reductase: garR.
* Acetate => Acetyl-CoA. ATP + Acetate + CoA <=> AMP + Diphosphate + Acetyl-CoA (R00235, EC 6.2.1.1). Catalysed by acetyl-CoA synthetase: acs (KGP24_01860).
* 4-Hydroxy-2-oxoglutarate <=> Pyruvate + Glyoxylate (R00470, EC 4.1.3.42). Catalysed by 2-dehydro-3-deoxyphosphogluconate aldolase / (4S)-4-hydroxy-2-oxoglutarate aldolase: kdgA (KGP24_13990).
* N-Formylderivatives => Formate. 10-Formyltetrahydrofolate + H2O <=> Formate + Tetrahydrofolate (R00944, EC 3.5.1.10). Catalysed by formyltetrahydrofolate deformylase: purU (KGP24_13275).

This pathway is Glyoxylate and dicarboxylate metabolism - Enterobacter sp. JBIWA008.
KEGG pathway env00630
Class: Metabolism > Carbohydrate metabolism

Modules complete in this genome:
* Glyoxylate cycle (M00012)
